Fatty acid metabolism - Pseudopodoces humilis (Tibetan ground-tit) (part 2 of 2)
KEGG pathway phi01212
Organism: Pseudopodoces humilis (Tibetan ground-tit) (Eukaryotes > Animals > Birds > Passeriformes)
The steps and any description are KEGG's general ones. This genome's genes are matched to them by orthology.

## beta-Oxidation (module M00087, complete in this genome)
Step 25: Butanoyl-CoA <=> Crotonoyl-CoA. Butanoyl-CoA + FAD <=> FADH2 + Crotonoyl-CoA (R01175, EC 1.3.3.6, 1.3.8.1, 1.3.8.7). Catalysed by acyl-CoA oxidase: ACOX1, ACOX3; butyryl-CoA dehydrogenase: ACADS; acyl-CoA dehydrogenase: 102108551, ACADM; short-chain 2-methylacyl-CoA dehydrogenase: ACADSB.
Step 26: Crotonoyl-CoA <=> (S)-3-Hydroxybutanoyl-CoA. (S)-3-Hydroxybutanoyl-CoA <=> Crotonoyl-CoA + H2O (R03026, EC 4.2.1.17). Catalysed by enoyl-CoA hydratase: ECHS1; enoyl-CoA hydratase / 3-hydroxyacyl-CoA dehydrogenase / 3,2-trans-enoyl-CoA isomerase: EHHADH; enoyl-CoA hydratase / long-chain 3-hydroxyacyl-CoA dehydrogenase: HADHA.
Step 27: (S)-3-Hydroxybutanoyl-CoA <=> Acetoacetyl-CoA. (S)-3-Hydroxybutanoyl-CoA + NAD+ <=> Acetoacetyl-CoA + NADH + H+ (R01975, EC 1.1.1.35). Catalysed by 3-hydroxyacyl-CoA dehydrogenase: HADH; enoyl-CoA hydratase / 3-hydroxyacyl-CoA dehydrogenase / 3,2-trans-enoyl-CoA isomerase: EHHADH.
Step 28: Acetoacetyl-CoA <=> Acetyl-CoA. 2 Acetyl-CoA <=> CoA + Acetoacetyl-CoA (R00238, EC 2.3.1.16, 2.3.1.9). Catalysed by acetyl-CoA C-acetyltransferase: ACAT1, ACAT2; acetyl-CoA acyltransferase 2: ACAA2; acetyl-CoA acyltransferase: HADHB; acetyl-CoA acyltransferase 1: ACAA1.

## Fatty acid elongation in mitochondria (module M00085, complete in this genome)
Step 1: Acyl-CoA + Acetyl-CoA => 3-Oxoacyl-CoA. Acyl-CoA + Acetyl-CoA <=> CoA + 3-Oxoacyl-CoA (R00391, EC 2.3.1.16). Catalysed by acetyl-CoA acyltransferase 2: ACAA2; acetyl-CoA acyltransferase: HADHB.
Step 2: 3-Oxoacyl-CoA => (3S)-3-Hydroxyacyl-CoA. (3S)-3-Hydroxyacyl-CoA + NAD+ <=> 3-Oxoacyl-CoA + NADH + H+ (R01778, EC 1.1.1.211, 1.1.1.35). Catalysed by 3-hydroxyacyl-CoA dehydrogenase: HADH; enoyl-CoA hydratase / long-chain 3-hydroxyacyl-CoA dehydrogenase: HADHA.
Step 3: (3S)-3-Hydroxyacyl-CoA => trans-2,3-Dehydroacyl-CoA. (3S)-3-Hydroxyacyl-CoA <=> trans-2,3-Dehydroacyl-CoA + H2O (R02685, EC 4.2.1.17). Catalysed by enoyl-CoA hydratase: ECHS1; enoyl-CoA hydratase / long-chain 3-hydroxyacyl-CoA dehydrogenase: HADHA.
Step 4: trans-2,3-Dehydroacyl-CoA => Acyl-CoA. Acyl-CoA + NADP+ <=> trans-2,3-Dehydroacyl-CoA + NADPH + H+ (R07162, EC 1.3.1.38). Catalysed by mitochondrial enoyl-[acyl-carrier protein] reductase / trans-2-enoyl-CoA reductase: MECR.
Step 5: From the substrate of step 1: Butanoyl-CoA + Acetyl-CoA <=> 3-Oxohexanoyl-CoA. Reaction R01177 (ACAT1, ACAT2, ACAA2, HADHB, ACAA1), as in step 24 of module M00087.
Step 6: 3-Oxohexanoyl-CoA <=> (S)-Hydroxyhexanoyl-CoA. Reaction R04748 (HADH, EHHADH, HADHA), as in step 23 of module M00087.
Step 7: (S)-Hydroxyhexanoyl-CoA <=> trans-Hex-2-enoyl-CoA. Reaction R04749 (ECHS1, EHHADH, HADHA), as in step 22 of module M00087.
Step 8: trans-Hex-2-enoyl-CoA => Hexanoyl-CoA. trans-Hex-2-enoyl-CoA + NADPH + H+ <=> Hexanoyl-CoA + NADP+ (R06985, EC 1.3.1.38). Catalysed by mitochondrial enoyl-[acyl-carrier protein] reductase / trans-2-enoyl-CoA reductase: MECR.
Step 9: Hexanoyl-CoA + Acetyl-CoA <=> 3-Oxooctanoyl-CoA. Reaction R04747 (ACAA2, HADHB, ACAA1), as in step 20 of module M00087.
Step 10: 3-Oxooctanoyl-CoA <=> (S)-3-Hydroxyoctanoyl-CoA. Reaction R04745 (HADH, EHHADH, HADHA), as in step 19 of module M00087.
Step 11: (S)-3-Hydroxyoctanoyl-CoA <=> trans-Oct-2-enoyl-CoA. Reaction R04746 (ECHS1, EHHADH, HADHA), as in step 18 of module M00087.
Step 12: trans-Oct-2-enoyl-CoA => Octanoyl-CoA. Octanoyl-CoA + NADP+ <=> trans-Oct-2-enoyl-CoA + NADPH + H+ (R03776, EC 1.3.1.38). Catalysed by mitochondrial enoyl-[acyl-carrier protein] reductase / trans-2-enoyl-CoA reductase: MECR.
Step 13: Octanoyl-CoA + Acetyl-CoA <=> 3-Oxodecanoyl-CoA. Reaction R03778 (ACAA2, HADHB, ACAA1), as in step 16 of module M00087.
Step 14: 3-Oxodecanoyl-CoA <=> (S)-Hydroxydecanoyl-CoA. Reaction R04743 (HADH, EHHADH, HADHA), as in step 15 of module M00087.
Step 15: (S)-Hydroxydecanoyl-CoA <=> trans-Dec-2-enoyl-CoA. Reaction R04744 (ECHS1, EHHADH, HADHA), as in step 14 of module M00087.
Step 16: trans-Dec-2-enoyl-CoA => Decanoyl-CoA. Decanoyl-CoA + NADP+ <=> trans-Dec-2-enoyl-CoA + NADPH + H+ (R04753, EC 1.3.1.38). Catalysed by mitochondrial enoyl-[acyl-carrier protein] reductase / trans-2-enoyl-CoA reductase: MECR.
Step 17: Decanoyl-CoA + Acetyl-CoA <=> 3-Oxododecanoyl-CoA. Reaction R04742 (ACAA2, HADHB, ACAA1), as in step 12 of module M00087.
Step 18: 3-Oxododecanoyl-CoA <=> (S)-3-Hydroxydodecanoyl-CoA. Reaction R04741 (HADH, EHHADH, HADHA), as in step 11 of module M00087.
Step 19: (S)-3-Hydroxydodecanoyl-CoA <=> 2-trans-Dodecenoyl-CoA. Reaction R04170 (ECHS1, EHHADH, HADHA), as in step 10 of module M00087.
Step 20: 2-trans-Dodecenoyl-CoA => Lauroyl-CoA. Lauroyl-CoA + NADP+ <=> 2-trans-Dodecenoyl-CoA + NADPH + H+ (R03856, EC 1.3.1.38). Catalysed by mitochondrial enoyl-[acyl-carrier protein] reductase / trans-2-enoyl-CoA reductase: MECR.
Step 21: Lauroyl-CoA + Acetyl-CoA <=> 3-Oxotetradecanoyl-CoA. Reaction R03858 (ACAA2, HADHB, ACAA1), as in step 8 of module M00087.
Step 22: 3-Oxotetradecanoyl-CoA <=> (S)-3-Hydroxytetradecanoyl-CoA. Reaction R04739 (HADH, EHHADH, HADHA), as in step 7 of module M00087.
Step 23: (S)-3-Hydroxytetradecanoyl-CoA <=> trans-Tetradec-2-enoyl-CoA. Reaction R04740 (ECHS1, EHHADH, HADHA), as in step 6 of module M00087.
Step 24: trans-Tetradec-2-enoyl-CoA => Tetradecanoyl-CoA. Tetradecanoyl-CoA + NADP+ <=> trans-Tetradec-2-enoyl-CoA + NADPH + H+ (R03989, EC 1.3.1.38). Catalysed by mitochondrial enoyl-[acyl-carrier protein] reductase / trans-2-enoyl-CoA reductase: MECR.
Step 25: Tetradecanoyl-CoA + Acetyl-CoA <=> 3-Oxopalmitoyl-CoA. Reaction R03991 (ACAA2, HADHB, ACAA1), as in step 4 of module M00087.
Step 26: 3-Oxopalmitoyl-CoA <=> (S)-3-Hydroxyhexadecanoyl-CoA. Reaction R04737 (HADH, EHHADH, HADHA), as in step 3 of module M00087.
Step 27: (S)-3-Hydroxyhexadecanoyl-CoA <=> trans-Hexadec-2-enoyl-CoA. Reaction R04738 (ECHS1, EHHADH, HADHA), as in step 2 of module M00087.
Step 28: trans-Hexadec-2-enoyl-CoA => Palmitoyl-CoA. Palmitoyl-CoA + NADP+ <=> trans-Hexadec-2-enoyl-CoA + NADPH + H+ (R01278, EC 1.3.1.38). Catalysed by mitochondrial enoyl-[acyl-carrier protein] reductase / trans-2-enoyl-CoA reductase: MECR.

## beta-Oxidation, peroxisome, VLCFA (module M00861, complete in this genome)
Step 1: (6Z,9Z,12Z,15Z,18Z,21Z)-Tetracosahexaenoyl-CoA => (2E,6Z,9Z,12Z,15Z,18Z,21Z)-Tetracosaheptaenoyl-CoA. (6Z,9Z,12Z,15Z,18Z,21Z)-Tetracosahexaenoyl-CoA + Oxygen <=> (2E,6Z,9Z,12Z,15Z,18Z,21Z)-Tetracosaheptaenoyl-CoA + Hydrogen peroxide (R07934, EC 1.3.3.6). Catalysed by acyl-CoA oxidase: ACOX1, ACOX3.
Step 2: (2E,6Z,9Z,12Z,15Z,18Z,21Z)-Tetracosaheptaenoyl-CoA => (3R,6Z,9Z,12Z,15Z,18Z,21Z)-3-Hydroxytetracosahexaenoyl-CoA. (3R,6Z,9Z,12Z,15Z,18Z,21Z)-3-Hydroxytetracosahexaenoyl-CoA <=> (2E,6Z,9Z,12Z,15Z,18Z,21Z)-Tetracosaheptaenoyl-CoA + H2O (R07935, EC 4.2.1.119). Catalysed by (3R)-3-hydroxyacyl-CoA dehydrogenase / 3a,7a,12a-trihydroxy-5b-cholest-24-enoyl-CoA hydratase / enoyl-CoA hydratase 2: HSD17B4 (102109547).
Step 3: (3R,6Z,9Z,12Z,15Z,18Z,21Z)-3-Hydroxytetracosahexaenoyl-CoA => (6Z,9Z,12Z,15Z,18Z,21Z)-3-Oxotetracosahexaenoyl-CoA. (3R,6Z,9Z,12Z,15Z,18Z,21Z)-3-Hydroxytetracosahexaenoyl-CoA + NAD+ <=> (6Z,9Z,12Z,15Z,18Z,21Z)-3-Oxotetracosahexaenoyl-CoA + NADH + H+ (R07936, EC 1.1.1.-). Catalysed by (3R)-3-hydroxyacyl-CoA dehydrogenase / 3a,7a,12a-trihydroxy-5b-cholest-24-enoyl-CoA hydratase / enoyl-CoA hydratase 2: HSD17B4.
Step 4: (6Z,9Z,12Z,15Z,18Z,21Z)-3-Oxotetracosahexaenoyl-CoA => (4Z,7Z,10Z,13Z,16Z,19Z)-Docosahexaenoyl-CoA. (4Z,7Z,10Z,13Z,16Z,19Z)-Docosahexaenoyl-CoA + Acetyl-CoA <=> CoA + (6Z,9Z,12Z,15Z,18Z,21Z)-3-Oxotetracosahexaenoyl-CoA (R07937, EC 2.3.1.16, 2.3.1.176). Catalysed by acetyl-CoA acyltransferase 1: ACAA1; sterol carrier protein 2: SCP2 (102105546).
Step 5: New starting compound: (6Z,9Z,12Z,15Z,18Z)-Tetracosapentaenoyl-CoA => (2E,6Z,9Z,12Z,15Z,18Z)-Tetracosahexaenoyl-CoA. (6Z,9Z,12Z,15Z,18Z)-Tetracosapentaenoyl-CoA + Oxygen <=> (2E,6Z,9Z,12Z,15Z,18Z)-Tetracosahexaenoyl-CoA + Hydrogen peroxide (R07950, EC 1.3.3.6). Catalysed by acyl-CoA oxidase: ACOX1, ACOX3.
Step 6: (2E,6Z,9Z,12Z,15Z,18Z)-Tetracosahexaenoyl-CoA => (3R,6Z,9Z,12Z,15Z,18Z)-3-Hydroxytetracosapentaenoyl-CoA. (3R,6Z,9Z,12Z,15Z,18Z)-3-Hydroxytetracosapentaenoyl-CoA <=> (2E,6Z,9Z,12Z,15Z,18Z)-Tetracosahexaenoyl-CoA + H2O (R07951, EC 4.2.1.119). Catalysed by (3R)-3-hydroxyacyl-CoA dehydrogenase / 3a,7a,12a-trihydroxy-5b-cholest-24-enoyl-CoA hydratase / enoyl-CoA hydratase 2: HSD17B4.
Step 7: (3R,6Z,9Z,12Z,15Z,18Z)-3-Hydroxytetracosapentaenoyl-CoA => (6Z,9Z,12Z,15Z,18Z)-3-Oxotetracosapentaenoyl-CoA. (3R,6Z,9Z,12Z,15Z,18Z)-3-Hydroxytetracosapentaenoyl-CoA + NAD+ <=> (6Z,9Z,12Z,15Z,18Z)-3-Oxotetracosapentaenoyl-CoA + NADH + H+ (R07952, EC 1.1.1.-). Catalysed by (3R)-3-hydroxyacyl-CoA dehydrogenase / 3a,7a,12a-trihydroxy-5b-cholest-24-enoyl-CoA hydratase / enoyl-CoA hydratase 2: HSD17B4.
Step 8: (6Z,9Z,12Z,15Z,18Z)-3-Oxotetracosapentaenoyl-CoA => (4Z,7Z,10Z,13Z,16Z)-Docosapentaenoyl-CoA. (4Z,7Z,10Z,13Z,16Z)-Docosapentaenoyl-CoA + Acetyl-CoA <=> CoA + (6Z,9Z,12Z,15Z,18Z)-3-Oxotetracosapentaenoyl-CoA (R07953, EC 2.3.1.16, 2.3.1.176). Catalysed by acetyl-CoA acyltransferase 1: ACAA1; sterol carrier protein 2: SCP2.

## Fatty acid biosynthesis, initiation (module M00082, complete in this genome)
Step 1: Acetyl-CoA => Malonyl-CoA. ATP + Acetyl-CoA + HCO3- <=> ADP + Orthophosphate + Malonyl-CoA (R00742, EC 6.4.1.2). Catalysed by acetyl-CoA carboxylase / biotin carboxylase 1: ACACA (102113126).
Step 2: Malonyl-CoA => Malonyl-[acyl-carrier protein]. Malonyl-CoA + Acyl-carrier protein <=> CoA + Malonyl-[acyl-carrier protein] (R01626, EC 2.3.1.39, 2.3.1.85). Catalysed by [acyl-carrier-protein] S-malonyltransferase: MCAT (102102909); fatty acid synthase, animal type: FASN.
Step 3: From the substrate of step 1: Acetyl-CoA => Acetyl-[acyl-carrier protein]. Acetyl-CoA + Acyl-carrier protein <=> CoA + Acetyl-[acyl-carrier protein] (R01624, EC 2.3.1.85). Catalysed by fatty acid synthase, animal type: FASN.
Step 4: Acetyl-[acyl-carrier protein] + Malonyl-[acyl-carrier protein] => Acetoacetyl-[acp]. Reaction R04355 (FASN, OXSM), as in step 1 of module M00083.

## Further reactions
- Hexadecanoic acid => Palmitoyl-CoA. ATP + Hexadecanoic acid + CoA <=> AMP + Palmitoyl-CoA + Diphosphate (R01280, EC 6.2.1.3). Catalysed by long-chain-fatty-acid---CoA ligase: ACSL3 (102103689), ACSL4 (102103935), ACSL1 (102104861), ACSL5 (102110130), ACSL6 (102113868); long-chain-fatty-acid---CoA ligase: ACSBG2 (102107449), ACSBG1 (102111758).
- Hexadecanoyl-[acp] => Hexadecanoic acid. Hexadecanoyl-[acp] + H2O <=> Acyl-carrier protein + Hexadecanoic acid (R01706, EC 2.3.1.85). Catalysed by fatty acid synthase, animal type: FASN.
- Hexadecanoyl-[acp] => 3-Oxostearoyl-[acp]. Hexadecanoyl-[acp] + Malonyl-[acyl-carrier protein] <=> 3-Oxostearoyl-[acp] + Acyl-carrier protein + CO2 (R07762, EC 2.3.1.179, 2.3.1.199). Catalysed by 3-oxoacyl-[acyl-carrier-protein] synthase II: OXSM; elongation of very long chain fatty acids protein 6: ELOVL3 (102109718), ELOVL6 (102111803).
- Palmitoyl-CoA => Hexadecanoic acid. Palmitoyl-CoA + H2O <=> CoA + Hexadecanoic acid (R01274, EC 3.1.2.22). Catalysed by palmitoyl-protein thioesterase: PPT1 (102113700), PPT2 (102114091).
- Palmitoyl-CoA => 3-Oxostearoyl-CoA. Malonyl-CoA + Palmitoyl-CoA <=> 3-Oxostearoyl-CoA + CoA + CO2 (R07758, EC 2.3.1.199). Catalysed by elongation of very long chain fatty acids protein 6: ELOVL3, ELOVL6.
- 3-Oxostearoyl-CoA => 3-Hydroxyoctadecanoyl-CoA. 3-Oxostearoyl-CoA + NADPH + H+ <=> 3-Hydroxyoctadecanoyl-CoA + NADP+ (R07759, EC 1.1.1.330). Catalysed by 17beta-estradiol 17-dehydrogenase / very-long-chain 3-oxoacyl-CoA reductase: HSD17B12 (102106801).
- 3-Hydroxyoctadecanoyl-CoA => (2E)-Octadecenoyl-CoA. 3-Hydroxyoctadecanoyl-CoA <=> (2E)-Octadecenoyl-CoA + H2O (R07760, EC 4.2.1.134). Catalysed by very-long-chain (3R)-3-hydroxyacyl-CoA dehydratase: HACD4 (102104879), HACD2 (102107099), HACD1 (102107704), HACD3 (102108630).
- (2E)-Octadecenoyl-CoA => Stearoyl-CoA. (2E)-Octadecenoyl-CoA + NADPH + H+ <=> Stearoyl-CoA + NADP+ (R07761, EC 1.3.1.93). Catalysed by very-long-chain enoyl-CoA reductase: TECR (102099600), TECR (106628096).
- Links Stearoyl-CoA and Oleoyl-CoA. Stearoyl-CoA + 2 Ferrocytochrome b5 + Oxygen + 2 H+ <=> Oleoyl-CoA + 2 Ferricytochrome b5 + 2 H2O (R02222, EC 1.14.19.1). Catalysed by stearoyl-CoA desaturase (Delta-9 desaturase): SCD5 (102109623), SCD (102111514).
- Linoleoyl-CoA => gamma-Linolenoyl-CoA. Linoleoyl-CoA + 2 Ferrocytochrome b5 + Oxygen + 2 H+ <=> gamma-Linolenoyl-CoA + 2 Ferricytochrome b5 + 2 H2O (R03814, EC 1.14.19.3). Catalysed by acyl-CoA 6-desaturase (Delta-6 desaturase): FADS2 (102112585).
- (9Z,12Z,15Z)-Octadecatrienoyl-CoA => (6Z,9Z,12Z,15Z)-Octadecatetraenoyl-CoA. (9Z,12Z,15Z)-Octadecatrienoyl-CoA + 2 Ferrocytochrome b5 + Oxygen + 2 H+ <=> (6Z,9Z,12Z,15Z)-Octadecatetraenoyl-CoA + 2 Ferricytochrome b5 + 2 H2O (R07933, EC 1.14.19.3). Catalysed by acyl-CoA 6-desaturase (Delta-6 desaturase): FADS2.
- Oleoyl-CoA => (6Z,9Z)-Octadecadienoyl-CoA. Oleoyl-CoA + 2 Ferrocytochrome b5 + Oxygen + 2 H+ <=> (6Z,9Z)-Octadecadienoyl-CoA + 2 Ferricytochrome b5 + 2 H2O (R12167, EC 1.14.19.3). Catalysed by acyl-CoA 6-desaturase (Delta-6 desaturase): FADS2.
- L-Palmitoylcarnitine => Palmitoyl-CoA. Palmitoyl-CoA + L-Carnitine <=> CoA + L-Palmitoylcarnitine (R01923, EC 2.3.1.21). Catalysed by carnitine O-palmitoyltransferase 1, liver isoform: CPT1A (102103127); carnitine O-palmitoyltransferase 2: CPT2 (102106295); carnitine O-palmitoyltransferase 1, muscle isoform: 102105403.
- (9Z,12Z,15Z,18Z,21Z)-Tetracosapentaenoyl-CoA => (6Z,9Z,12Z,15Z,18Z,21Z)-Tetracosahexaenoyl-CoA. (9Z,12Z,15Z,18Z,21Z)-Tetracosapentaenoyl-CoA + 2 Ferrocytochrome b5 + Oxygen + 2 H+ <=> (6Z,9Z,12Z,15Z,18Z,21Z)-Tetracosahexaenoyl-CoA + 2 Ferricytochrome b5 + 2 H2O (R11110, EC 1.14.19.3). Catalysed by acyl-CoA 6-desaturase (Delta-6 desaturase): FADS2.
- (9Z,12Z,15Z,18Z)-Tetracosatetraenoyl-CoA => (6Z,9Z,12Z,15Z,18Z)-Tetracosapentaenoyl-CoA. (9Z,12Z,15Z,18Z)-Tetracosatetraenoyl-CoA + 2 Ferrocytochrome b5 + Oxygen + 2 H+ <=> (6Z,9Z,12Z,15Z,18Z)-Tetracosapentaenoyl-CoA + 2 Ferricytochrome b5 + 2 H2O (R11111, EC 1.14.19.3). Catalysed by acyl-CoA 6-desaturase (Delta-6 desaturase): FADS2.
- Icosenoyl-CoA => (8Z,11Z)-Icosadienoyl-CoA. Icosenoyl-CoA + 2 Ferrocytochrome b5 + Oxygen + 2 H+ <=> (8Z,11Z)-Icosadienoyl-CoA + 2 Ferricytochrome b5 + 2 H2O (R12168, EC 1.14.19.3). Catalysed by acyl-CoA 6-desaturase (Delta-6 desaturase): FADS2.
- (8Z,11Z)-Icosadienoyl-CoA => (5Z,8Z,11Z)-Icosatrienoyl-CoA. (8Z,11Z)-Icosadienoyl-CoA + 2 Ferrocytochrome b5 + Oxygen + 2 H+ <=> (5Z,8Z,11Z)-Icosatrienoyl-CoA + 2 Ferricytochrome b5 + 2 H2O (R12169, EC 1.14.19.44). Catalysed by acyl-CoA (8-3)-desaturase (Delta-5 desaturase): 102101859, FADS1 (102112391), 102112775.
- (11Z,14Z,17Z)-Icosatrienoyl-CoA => (8Z,11Z,14Z,17Z)-Icosatetraenoyl-CoA. (11Z,14Z,17Z)-Icosatrienoyl-CoA + 2 Ferrocytochrome b5 + Oxygen + 2 H+ <=> (8Z,11Z,14Z,17Z)-Icosatetraenoyl-CoA + 2 Ferricytochrome b5 + 2 H2O (R12170, EC 1.14.19.3). Catalysed by acyl-CoA 6-desaturase (Delta-6 desaturase): FADS2.
- (8Z,11Z,14Z,17Z)-Icosatetraenoyl-CoA => (5Z,8Z,11Z,14Z,17Z)-Icosapentaenoyl-CoA. (8Z,11Z,14Z,17Z)-Icosatetraenoyl-CoA + 2 Ferrocytochrome b5 + Oxygen + 2 H+ <=> (5Z,8Z,11Z,14Z,17Z)-Icosapentaenoyl-CoA + 2 Ferricytochrome b5 + 2 H2O (R11060, EC 1.14.19.44). Catalysed by acyl-CoA (8-3)-desaturase (Delta-5 desaturase): 102101859, FADS1, 102112775.
- (11Z,14Z)-Icosadienoyl-CoA => 8,11,14-Eicosatrienoyl-CoA. (11Z,14Z)-Icosadienoyl-CoA + 2 Ferrocytochrome b5 + Oxygen + 2 H+ <=> 8,11,14-Eicosatrienoyl-CoA + 2 Ferricytochrome b5 + 2 H2O (R12171, EC 1.14.19.3). Catalysed by acyl-CoA 6-desaturase (Delta-6 desaturase): FADS2.
- 8,11,14-Eicosatrienoyl-CoA => Arachidonyl-CoA. 8,11,14-Eicosatrienoyl-CoA + 2 Ferrocytochrome b5 + Oxygen + 2 H+ <=> Arachidonyl-CoA + 2 Ferricytochrome b5 + 2 H2O (R11059, EC 1.14.19.44). Catalysed by acyl-CoA (8-3)-desaturase (Delta-5 desaturase): 102101859, FADS1, 102112775.
- Malonate => Malonyl-CoA. ATP + Malonate + CoA <=> AMP + Diphosphate + Malonyl-CoA (R12300, EC 6.2.1.76, 6.2.1.-). Catalysed by malonyl-CoA/methylmalonyl-CoA synthetase: ACSF3 (102101860).

## Other genes on the map
- ELOVL2 (102106501): elongation of very long chain fatty acids protein 2 [K10205; EC 2.3.1.199]
- ELOVL5 (102104380): elongation of very long chain fatty acids protein 5 isoform X2 [K10244; EC 2.3.1.199]
- ELOVL1 (102103239): elongation of very long chain fatty acids protein 1 [K10247; EC 2.3.1.199]
- 102102223: elongation of very long chain fatty acids protein 4-like isoform X2 [K10249; EC 2.3.1.199]
- ELOVL4 (102114272): elongation of very long chain fatty acids protein 4 [K10249; EC 2.3.1.199]
- ELOVL7 (102109506): elongation of very long chain fatty acids protein 7 [K10250; EC 2.3.1.199]

## Modules complete in this genome
- beta-Oxidation, acyl-CoA synthesis (M00086)
- Fatty acid elongation in endoplasmic reticulum (M00415)
- Fatty acid biosynthesis, initiation (M00082)
- Fatty acid biosynthesis, elongation (M00083)
- Fatty acid elongation in mitochondria (M00085)
- beta-Oxidation (M00087)
- beta-Oxidation, peroxisome, VLCFA (M00861)
